Generated by homology with MetaCyc database (JunGeng/Microbiota-D3), a genome-scale metabolic model of Odoribacter splanchnicus DSM 20712: subsystems with one or two reactions (part 5 of 5)

nitrate reduction IX (dissimilatory)
- sn-glycerol 3-phosphate + Menaquinones -> glycerone phosphate + MQH2 in the system. glycerol-3-phosphate dehydrogenase, anaerobic (EC 1.1.5.3), encoded by glpA [WP_013613473.1] or glpB [WP_013613474.1] or glpC [WP_013613475.1].

pyridoxal 5'-phosphate biosynthesis II
- aldehydo-D-ribose 5-phosphate + D-glyceraldehyde 3-phosphate + L-glutamine -> L-glutamate + H+ + pyridoxal 5'-phosphate + phosphate + 3 H2O in the system. pyridoxal 5'-phosphate synthase (EC 4.3.3.6), encoded by pdxS [WP_013612281.1].

xanthine and xanthosine salvage
- phosphate + xanthosine -> alpha-D-ribose-1-phosphate + xanthine in the system. xanthosine phosphorylase;purine nucleoside phosphorylase (EC 2.4.2.1), encoded by CKW01_RS15755 [WP_013613255.1]. PMID 11337031, 12180982.

pyrimidine ribonucleosides degradation
- phosphate + uridine <-> alpha-D-ribose-1-phosphate + uracil in the system. uridine phosphorylase (EC 2.4.2.2, 2.4.2.3), encoded by CKW01_RS10235 [WP_013612213.1].

urea degradation II
- 2 H+ + urea + H2O <-> 2 ammonium + CO2 in the system. urease (EC 3.5.1.5), encoded by CKW01_RS06230 [WP_013611513.1] or CKW01_RS06240 [WP_013611515.1] or WP_046403037.1.

UDP-alpha-D-glucuronate biosynthesis (from UDP-glucose)
- UDP-alpha-D-glucose + 2 NAD+ + H2O -> 2 NADH + 3 H+ + UDP-alpha-D-glucuronate in the system. UDP-glucose 6-dehydrogenase;UDP-glucose dehydrogenase (EC 1.1.1.22), encoded by CKW01_RS00650 [WP_013610493.1] or CKW01_RS04825 [WP_013611256.1] or CKW01_RS07095 [WP_013611653.1].

UDP-N-acetyl-alpha-D-mannosaminouronate biosynthesis
- UDP-N-acetyl-alpha-D-glucosamine <-> UDP-N-acetyl-alpha-D-mannosamine in the system. UDP-N-acetylglucosamine 2-epimerase;UDP-N-acetyl glucosamine 2-epimerase (EC 5.1.3.14), encoded by wecB [WP_013612676.1] or wecB [WP_041557520.1] or WP_083813718.1.
- 2 NAD+ + UDP-N-acetyl-alpha-D-mannosamine + H2O -> 2 NADH + 3 H+ + UDP-N-acetyl-alpha-D-mannosaminuronate in the system. UDP-N-acetyl-D-mannosamine dehydrogenase (EC 1.1.1.336), encoded by wecC [WP_013613182.1] or WP_148233394.1.

UDP-alpha-D-galactose biosynthesis
- UDP-alpha-D-glucose <-> UDP-alpha-D-galactose in the system. UDP-glucose 4-epimerase;UDP-galactose 4-epimerase;UDP-D-glucose/UDP-D-galactose 4-epimerase;UDP-glucose-4-epimerase (EC 5.1.3.2), encoded by galE [WP_013613284.1].

colanic acid building blocks biosynthesis
- UDP-alpha-D-glucose <-> UDP-alpha-D-galactose in the system. UDP-glucose 4-epimerase;UDP-galactose 4-epimerase;UDP-D-glucose/UDP-D-galactose 4-epimerase;UDP-glucose-4-epimerase (EC 5.1.3.2), encoded by galE [WP_013613284.1].

mycolyl-arabinogalactan-peptidoglycan complex biosynthesis
- UDP-alpha-D-glucose <-> UDP-alpha-D-galactose in the system. UDP-glucose 4-epimerase;UDP-galactose 4-epimerase;UDP-D-glucose/UDP-D-galactose 4-epimerase;UDP-glucose-4-epimerase (EC 5.1.3.2), encoded by galE [WP_013613284.1].

superpathway of UDP-glucose-derived O-antigen building blocks biosynthesis
- UDP-alpha-D-glucose <-> UDP-alpha-D-galactose in the system. UDP-glucose 4-epimerase;UDP-galactose 4-epimerase;UDP-D-glucose/UDP-D-galactose 4-epimerase;UDP-glucose-4-epimerase (EC 5.1.3.2), encoded by galE [WP_013613284.1].

UDP-N-acetyl-D-galactosamine biosynthesis I
- UDP-N-acetyl-alpha-D-glucosamine <-> UDP-N-acetyl-alpha-D-galactosamine in the system. UDP-N-acetylglucosamine C4-epimerase;UDP-N-acetylgalactosamine 4-epimerase;UDP-N-acetylglucosamine 4-epimerase;UDP-N-acetylglucosamine 4'-epimerase;UDP-N-acetyl-glucosamine 4-epimerase (EC 5.1.3.7), encoded by galE [WP_013613284.1] or CKW01_RS18150 [WP_013613692.1].

L-ascorbate biosynthesis V
- UDP-alpha-D-glucuronate <-> UDP-alpha-D-galacturonate in the system. UDP-glucuronate 4-epimerase;UDP-D-glucuronic acid 4-epimerase (EC 5.1.3.6), encoded by CKW01_RS00645 [WP_013610492.1] or CKW01_RS01595 [WP_013610666.1].

UDP-alpha-D-galacturonate biosynthesis I (from UDP-D-glucuronate)
- UDP-alpha-D-glucuronate <-> UDP-alpha-D-galacturonate in the system. UDP-glucuronate 4-epimerase;UDP-D-glucuronic acid 4-epimerase (EC 5.1.3.6), encoded by CKW01_RS00645 [WP_013610492.1] or CKW01_RS01595 [WP_013610666.1].

propane degradation I
- propan-2-ol + NAD+ <-> acetone + NADH + H+ in the system. isopropanol dehydrogenase;propan-2-ol dehydrogenase, encoded by CKW01_RS03290 [WP_013610984.1].

propane degradation II
- propan-2-ol + NAD+ <-> acetone + NADH + H+ in the system. isopropanol dehydrogenase;propan-2-ol dehydrogenase, encoded by CKW01_RS03290 [WP_013610984.1].

2,5-xylenol and 3,5-xylenol degradation
- (R)-citramalate <-> citraconate + H2O in the system. (R)-2-methylmalate hydro-lyase (2-methylmaleate-forming) (EC 4.2.1.35), encoded by CKW01_RS04630 [WP_013611218.1] or leuC [WP_013613066.1].

NAD biosynthesis from 2-amino-3-carboxymuconate semialdehyde
- 2 H+ + 5-phospho-alpha-D-ribose 1-diphosphate + quinolinate -> CO2 + beta-nicotinate D-ribonucleotide + diphosphate in the system. quinolinate phosphoribosyl transferase (decarboxylating);quinolinate phosphoribosyltransferase (decarboxylating);nicotinate-nucleotide pyrophosphorylase (EC 2.4.2.19), encoded by nadC [WP_013611139.1].

rutin degradation
- quercetin + oxygen -> 2-protocatechuoylphloroglucinolcarboxylate + carbon monoxide in the system. quercetin 2,3-dioxygenase (EC 1.13.11.24), encoded by CKW01_RS07285 [WP_013611688.1].

sucrose degradation V (sucrose alpha-glucosidase)
- D-glyceraldehyde 3-phosphate <-> glycerone phosphate in the system. triose phosphate isomerase;D-glyceraldehyde-3-phosphate aldose-ketose-isomerase;triosephosphate isomerase;triose-phosphate isomerase (EC 5.3.1.1), encoded by tpiA [WP_013611407.1].

Methanobacterium thermoautotrophicum biosynthetic metabolism
- ATP + hydrogencarbonate + pyruvate -> ADP + oxaloacetate + H+ + phosphate in the system. pyruvate carboxylase (EC 6.4.1.1), encoded by CKW01_RS08190 [WP_013611851.1] or CKW01_RS10505 [WP_013612263.1].

trehalose degradation I (low osmolarity)
- alpha,alpha-trehalose 6-phosphate + H2O -> D-glucose-6-phosphate + D-Glucose in the system. trehalose-6-phosphate hydrolase (EC 3.2.1.93), encoded by CKW01_RS01395 [WP_013610627.1].

4-amino-2-methyl-5-diphosphomethylpyrimidine biosynthesis
- 5-amino-1-(5-phospho-beta-D-ribosyl)imidazole + S-Adenosyl-L-methionine -> 4-amino-2-methyl-5-(phosphooxymethyl)pyrimidine + carbon monoxide + 5'-deoxyadenosine + formate + L-methionine + 3 H+ in the system. phosphomethylpyrimidine synthase (EC 4.1.99.17), encoded by thiC [WP_013610958.1].
- 4-amino-2-methyl-5-(phosphooxymethyl)pyrimidine + ATP -> ADP + 4-amino-2-methyl-5-(diphosphooxymethyl)pyrimidine in the system. 4-amino-2-methyl-5-phosphomethylpyrimidine kinase;HMP-P kinase;4-amino-2-methyl-5-hydroxymethylpyrimidine phosphate kinase;hydroxymethylpyrimidine phosphate (HMP-P) kinase (EC 2.7.4.7), encoded by CKW01_RS03140 [WP_013610957.1].

4-amino-2-methyl-5-diphosphomethylpyrimidine biosynthesis (yeast)
- 4-amino-2-methyl-5-(phosphooxymethyl)pyrimidine + ATP -> ADP + 4-amino-2-methyl-5-(diphosphooxymethyl)pyrimidine in the system. 4-amino-2-methyl-5-phosphomethylpyrimidine kinase;HMP-P kinase;4-amino-2-methyl-5-hydroxymethylpyrimidine phosphate kinase;hydroxymethylpyrimidine phosphate (HMP-P) kinase (EC 2.7.4.7), encoded by CKW01_RS03140 [WP_013610957.1].
- 5-phospho-beta-D-ribosylamine + L-glutamate + diphosphate <-> L-glutamine + 5-phospho-alpha-D-ribose 1-diphosphate + H2O in the system. amidophosphoribosyltransferase;phosphoribosylpyrophosphate amidotransferase (EC 2.4.2.14), encoded by CKW01_RS15645 [WP_013613234.1].

hydroxymethylpyrimidine salvage
- ATP + 4-amino-2-methyl-5-pyrimidinemethanol -> ADP + 4-amino-2-methyl-5-(phosphooxymethyl)pyrimidine + H+ in the system. HMP kinase;4-amino-2-methyl-5-hydroxymethylpyrimidine kinase;hydroxymethylpyrimidine (HMP) kinase (EC 2.7.1.49), encoded by CKW01_RS03140 [WP_013610957.1].
- 4-amino-2-methyl-5-(phosphooxymethyl)pyrimidine + ATP -> ADP + 4-amino-2-methyl-5-(diphosphooxymethyl)pyrimidine in the system. 4-amino-2-methyl-5-phosphomethylpyrimidine kinase;HMP-P kinase;4-amino-2-methyl-5-hydroxymethylpyrimidine phosphate kinase;hydroxymethylpyrimidine phosphate (HMP-P) kinase (EC 2.7.4.7), encoded by CKW01_RS03140 [WP_013610957.1].

L-cysteine biosynthesis IX (Trichomonas vaginalis)
- 2-oxoglutarate + 3-phospho-L-serine <-> 3-phosphooxypyruvate + L-glutamate in the system. phosphoserine transaminase;phosphoserine aminotransferase;3-phosphoserine aminotransferase (EC 2.6.1.52), encoded by CKW01_RS02535 [WP_013610842.1] or serC [WP_013612007.1].
- 3-phospho-D-glycerate + NAD+ <-> 3-phosphooxypyruvate + NADH + H+ in the system. D-3-phosphoglycerate dehydrogenase (EC 1.1.1.95), encoded by CKW01_RS09030 [WP_013612006.1].

L-serine biosynthesis I
- 2-oxoglutarate + 3-phospho-L-serine <-> 3-phosphooxypyruvate + L-glutamate in the system. phosphoserine transaminase;phosphoserine aminotransferase;3-phosphoserine aminotransferase (EC 2.6.1.52), encoded by CKW01_RS02535 [WP_013610842.1] or serC [WP_013612007.1].
- 3-phospho-D-glycerate + NAD+ <-> 3-phosphooxypyruvate + NADH + H+ in the system. D-3-phosphoglycerate dehydrogenase (EC 1.1.1.95), encoded by CKW01_RS09030 [WP_013612006.1].

PRPP biosynthesis
- ATP + ribose-5-phosphate <-> AMP + H+ + 5-phospho-alpha-D-ribose 1-diphosphate in the system. ribose-phosphate pyrophosphokinase;ribose-phosphate diphosphokinase (EC 2.7.6.1), encoded by CKW01_RS13460 [WP_013612817.1].

pyrimidine deoxyribonucleotides biosynthesis from CTP
- dUMP + (-)CH2H4folate -> DIHYDROFOLATE-GLU-N + dTMP in the system. dTMP synthase;thymidylate synthase;5,10-methylenetetrahydrofolate:dUMP C-methyltransferase (EC 2.1.1.45), encoded by CKW01_RS18075 [WP_013613677.1].

pyrimidine deoxyribonucleotides de novo biosynthesis IV
- dUMP + (-)CH2H4folate -> DIHYDROFOLATE-GLU-N + dTMP in the system. dTMP synthase;thymidylate synthase;5,10-methylenetetrahydrofolate:dUMP C-methyltransferase (EC 2.1.1.45), encoded by CKW01_RS18075 [WP_013613677.1].

L-threonine degradation V
- L-threonine -> 2-oxobutanoate + ammonium in the system. L-threonine ammonia-lyase;threonine deaminase;threonine dehydratase;L-threonine deaminase (EC 4.3.1.19), encoded by ilvA [WP_013613063.1].

gadusol biosynthesis
- 2-epi-5-epi-valiolone + NAD+ -> desmethyl gadusol + NADH + H+ in the system. 2-epi-5-epi-valiolone dehydrogenase, encoded by CKW01_RS18070 [WP_013613676.1].
- desmethyl gadusol + S-Adenosyl-L-methionine -> S-adenosyl-L-homocysteine + gadusol + H+ in the system. desmethyl gadusol O-methyltransferase, encoded by CKW01_RS18070 [WP_013613676.1].

thiamine diphosphate biosynthesis IV (eukaryotes)
- 4-amino-2-methyl-5-(diphosphooxymethyl)pyrimidine + H+ + 4-methyl-5-(2-phosphooxyethyl)thiazole -> diphosphate + thiamine phosphate in the system. TMP diphosphorylase;thiamine-phosphate diphosphorylase;thiamine monophosphate pyrophosphorylase;thiamine phosphate synthase (EC 2.5.1.3), encoded by CKW01_RS03140 [WP_013610957.1].

thiamine salvage II
- 4-amino-2-methyl-5-(diphosphooxymethyl)pyrimidine + H+ + 4-methyl-5-(2-phosphooxyethyl)thiazole -> diphosphate + thiamine phosphate in the system. TMP diphosphorylase;thiamine-phosphate diphosphorylase;thiamine monophosphate pyrophosphorylase;thiamine phosphate synthase (EC 2.5.1.3), encoded by CKW01_RS03140 [WP_013610957.1].
- ATP + thiamine phosphate -> ADP + thiamine diphosphate in the system. thiamine-monophosphate kinase;thiamine monophosphate kinase (EC 2.7.4.16), encoded by thiL [WP_013613415.1].

thiamine diphosphate biosynthesis I (E. coli)
- ATP + thiamine phosphate -> ADP + thiamine diphosphate in the system. thiamine-monophosphate kinase;thiamine monophosphate kinase (EC 2.7.4.16), encoded by thiL [WP_013613415.1].

thiamine diphosphate biosynthesis II (Bacillus)
- ATP + thiamine phosphate -> ADP + thiamine diphosphate in the system. thiamine-monophosphate kinase;thiamine monophosphate kinase (EC 2.7.4.16), encoded by thiL [WP_013613415.1].

thiamine salvage I
- ATP + thiamine phosphate -> ADP + thiamine diphosphate in the system. thiamine-monophosphate kinase;thiamine monophosphate kinase (EC 2.7.4.16), encoded by thiL [WP_013613415.1].

D-galactosamine and N-acetyl-D-galactosamine degradation
- D-tagatofuranose 1,6-bisphosphate -> glycerone phosphate + D-glyceraldehyde 3-phosphate in the system. tagatose-1,6-bisphosphate aldolase;D-tagatose-1,6-bisphosphate aldolase;D-tagatose-1,6-diphosphate aldolase (EC 4.1.2.40), encoded by CKW01_RS14655 [WP_013613047.1].

N-acetyl-D-galactosamine degradation
- D-tagatofuranose 1,6-bisphosphate -> glycerone phosphate + D-glyceraldehyde 3-phosphate in the system. tagatose-1,6-bisphosphate aldolase;D-tagatose-1,6-bisphosphate aldolase;D-tagatose-1,6-diphosphate aldolase (EC 4.1.2.40), encoded by CKW01_RS14655 [WP_013613047.1].

galactitol degradation
- D-tagatofuranose 1,6-bisphosphate -> glycerone phosphate + D-glyceraldehyde 3-phosphate in the system. tagatose-1,6-bisphosphate aldolase;D-tagatose-1,6-bisphosphate aldolase;D-tagatose-1,6-diphosphate aldolase (EC 4.1.2.40), encoded by CKW01_RS14655 [WP_013613047.1].

lactose and galactose degradation I
- D-tagatofuranose 1,6-bisphosphate -> glycerone phosphate + D-glyceraldehyde 3-phosphate in the system. tagatose-1,6-bisphosphate aldolase;D-tagatose-1,6-bisphosphate aldolase;D-tagatose-1,6-diphosphate aldolase (EC 4.1.2.40), encoded by CKW01_RS14655 [WP_013613047.1].

2-aminoethylphosphonate degradation I
- phosphonoacetaldehyde + H2O <-> acetaldehyde + H+ + phosphate in the system. phosphonoacetaldehyde hydrolase (EC 3.11.1.1), encoded by phnX [WP_013613207.1].

ethylene biosynthesis III (microbes)
- 2 H+ + 2 superoxide -> hydrogen peroxide + oxygen in the system. superoxide dismutase (EC 1.15.1.1), encoded by CKW01_RS03475 [WP_013611020.1].

reactive oxygen species degradation
- 2 H+ + 2 superoxide -> hydrogen peroxide + oxygen in the system. superoxide dismutase (EC 1.15.1.1), encoded by CKW01_RS03475 [WP_013611020.1].

superoxide radicals degradation
- 2 H+ + 2 superoxide -> hydrogen peroxide + oxygen in the system. superoxide dismutase (EC 1.15.1.1), encoded by CKW01_RS03475 [WP_013611020.1].

GDP-glucose biosynthesis
- alpha-D-glucopyranose 1-phosphate <-> D-glucose-6-phosphate in the system. phosphoglucomutase;alpha-phosphoglucomutase (EC 5.4.2.2), encoded by CKW01_RS09735 [WP_013612128.1].

UDP-alpha-D-glucose biosynthesis I
- alpha-D-glucopyranose 1-phosphate <-> D-glucose-6-phosphate in the system. phosphoglucomutase;alpha-phosphoglucomutase (EC 5.4.2.2), encoded by CKW01_RS09735 [WP_013612128.1].

chitin biosynthesis
- alpha-D-glucopyranose 1-phosphate <-> D-glucose-6-phosphate in the system. phosphoglucomutase;alpha-phosphoglucomutase (EC 5.4.2.2), encoded by CKW01_RS09735 [WP_013612128.1].
- D-glucose-6-phosphate <-> beta-D-fructofuranose 6-phosphate in the system. phosphohexose isomerase;phosphoglucose isomerase;glucose-6-phosphate isomerase;Glucose-6-phosphate isomerase;glucose 6-phosphate isomerase (EC 5.3.1.9), encoded by CKW01_RS03280 [WP_013610982.1].

glucose and glucose-1-phosphate degradation
- alpha-D-glucopyranose 1-phosphate <-> D-glucose-6-phosphate in the system. phosphoglucomutase;alpha-phosphoglucomutase (EC 5.4.2.2), encoded by CKW01_RS09735 [WP_013612128.1].

glycogen biosynthesis I (from ADP-D-Glucose)
- alpha-D-glucopyranose 1-phosphate <-> D-glucose-6-phosphate in the system. phosphoglucomutase;alpha-phosphoglucomutase (EC 5.4.2.2), encoded by CKW01_RS09735 [WP_013612128.1].

glycogen biosynthesis III (from alpha-maltose 1-phosphate)
- alpha-D-glucopyranose 1-phosphate <-> D-glucose-6-phosphate in the system. phosphoglucomutase;alpha-phosphoglucomutase (EC 5.4.2.2), encoded by CKW01_RS09735 [WP_013612128.1].

glycogen degradation I
- alpha-D-glucopyranose 1-phosphate <-> D-glucose-6-phosphate in the system. phosphoglucomutase;alpha-phosphoglucomutase (EC 5.4.2.2), encoded by CKW01_RS09735 [WP_013612128.1].

glycogen degradation II
- alpha-D-glucopyranose 1-phosphate <-> D-glucose-6-phosphate in the system. phosphoglucomutase;alpha-phosphoglucomutase (EC 5.4.2.2), encoded by CKW01_RS09735 [WP_013612128.1].

starch biosynthesis
- alpha-D-glucopyranose 1-phosphate <-> D-glucose-6-phosphate in the system. phosphoglucomutase;alpha-phosphoglucomutase (EC 5.4.2.2), encoded by CKW01_RS09735 [WP_013612128.1].
- D-glucose-6-phosphate <-> beta-D-fructofuranose 6-phosphate in the system. phosphohexose isomerase;phosphoglucose isomerase;glucose-6-phosphate isomerase;Glucose-6-phosphate isomerase;glucose 6-phosphate isomerase (EC 5.3.1.9), encoded by CKW01_RS03280 [WP_013610982.1].

starch degradation III
- alpha-D-glucopyranose 1-phosphate <-> D-glucose-6-phosphate in the system. phosphoglucomutase;alpha-phosphoglucomutase (EC 5.4.2.2), encoded by CKW01_RS09735 [WP_013612128.1].

starch degradation V
- alpha-D-glucopyranose 1-phosphate <-> D-glucose-6-phosphate in the system. phosphoglucomutase;alpha-phosphoglucomutase (EC 5.4.2.2), encoded by CKW01_RS09735 [WP_013612128.1].

streptomycin biosynthesis
- alpha-D-glucopyranose 1-phosphate <-> D-glucose-6-phosphate in the system. phosphoglucomutase;alpha-phosphoglucomutase (EC 5.4.2.2), encoded by CKW01_RS09735 [WP_013612128.1].

sucrose biosynthesis II
- alpha-D-glucopyranose 1-phosphate <-> D-glucose-6-phosphate in the system. phosphoglucomutase;alpha-phosphoglucomutase (EC 5.4.2.2), encoded by CKW01_RS09735 [WP_013612128.1].
- D-glucose-6-phosphate <-> beta-D-fructofuranose 6-phosphate in the system. phosphohexose isomerase;phosphoglucose isomerase;glucose-6-phosphate isomerase;Glucose-6-phosphate isomerase;glucose 6-phosphate isomerase (EC 5.3.1.9), encoded by CKW01_RS03280 [WP_013610982.1].

sucrose degradation II (sucrose synthase)
- alpha-D-glucopyranose 1-phosphate <-> D-glucose-6-phosphate in the system. phosphoglucomutase;alpha-phosphoglucomutase (EC 5.4.2.2), encoded by CKW01_RS09735 [WP_013612128.1].
- D-glucose-6-phosphate <-> beta-D-fructofuranose 6-phosphate in the system. phosphohexose isomerase;phosphoglucose isomerase;glucose-6-phosphate isomerase;Glucose-6-phosphate isomerase;glucose 6-phosphate isomerase (EC 5.3.1.9), encoded by CKW01_RS03280 [WP_013610982.1].

sucrose degradation IV (sucrose phosphorylase)
- alpha-D-glucopyranose 1-phosphate <-> D-glucose-6-phosphate in the system. phosphoglucomutase;alpha-phosphoglucomutase (EC 5.4.2.2), encoded by CKW01_RS09735 [WP_013612128.1].
- D-glucose-6-phosphate <-> beta-D-fructofuranose 6-phosphate in the system. phosphohexose isomerase;phosphoglucose isomerase;glucose-6-phosphate isomerase;Glucose-6-phosphate isomerase;glucose 6-phosphate isomerase (EC 5.3.1.9), encoded by CKW01_RS03280 [WP_013610982.1].

trehalose degradation V
- alpha-D-glucopyranose 1-phosphate <-> D-glucose-6-phosphate in the system. phosphoglucomutase;alpha-phosphoglucomutase (EC 5.4.2.2), encoded by CKW01_RS09735 [WP_013612128.1].

assimilatory sulfate reduction III
- ATP + H+ + sulfate <-> adenosine 5'-phosphosulfate + diphosphate in the system. sulfate adenylyltransferase;ATP sulfurylase (EC 2.7.7.4), encoded by cysD [WP_013610888.1] or WP_095074642.1.

dissimilatory sulfate reduction I (to hydrogen sufide))
- ATP + H+ + sulfate <-> adenosine 5'-phosphosulfate + diphosphate in the system. sulfate adenylyltransferase;ATP sulfurylase (EC 2.7.7.4), encoded by cysD [WP_013610888.1] or WP_095074642.1.

dissimilatory sulfate reduction II (to thiosulfate)
- ATP + H+ + sulfate <-> adenosine 5'-phosphosulfate + diphosphate in the system. sulfate adenylyltransferase;ATP sulfurylase (EC 2.7.7.4), encoded by cysD [WP_013610888.1] or WP_095074642.1.

sulfite oxidation III
- ATP + H+ + sulfate <-> adenosine 5'-phosphosulfate + diphosphate in the system. sulfate adenylyltransferase;ATP sulfurylase (EC 2.7.7.4), encoded by cysD [WP_013610888.1] or WP_095074642.1.

peptidoglycan biosynthesis I (meso-diaminopimelate containing)
- UDP-N-acetyl-alpha-D-muramoyl-L-alanyl-gamma-D-glutamyl-meso-2,6-diaminopimeloyl-D-alanyl-D-alanine + di-trans,octa-cis-undecaprenyl phosphate -> undecaprenyldiphospho-N-acetylmuramoyl-L-alanyl-gamma-D-glutamyl-meso-2,6-diaminopimeloyl-D-alanyl-D-alanine + UMP in the system. phospho-N-acetylmuramoyl-pentapeptide-transferase (EC 2.7.8.13), encoded by mraY [WP_013611608.1].
- undecaprenyldiphospho-N-acetylmuramoyl-L-alanyl-gamma-D-glutamyl-meso-2,6-diaminopimeloyl-D-alanyl-D-alanine + UDP-N-acetyl-alpha-D-glucosamine <-> ditrans,octacis-undecaprenyldiphospho-[(N-acetyl-beta-D-glucosaminyl)-(1,4)-]-N-acetyl-alpha-D-muramoyl-L-alanyl-gamma-D-glutamyl-meso-2,6-diaminopimeloyl-D-alanyl-D-alanine + H+ + UDP in the system. N-acetylglucosaminyl transferase (EC 2.4.1.227), encoded by murG [WP_013611605.1].

beta-(1,4)-mannan degradation
- alpha-D-mannose 1-phosphate <-> D-mannose-6-phosphate in the system. phosphomannomutase;phosphomannose mutase (EC 5.4.2.8), encoded by glmM [WP_013612054.1].
- D-mannose-6-phosphate <-> beta-D-fructofuranose 6-phosphate in the system. phosphomannose isomerase;mannose-6-phosphate isomerase (EC 5.3.1.8), encoded by CKW01_RS17020 [WP_013613492.1].

beta-1,4-D-mannosyl-N-acetyl-D-glucosamine degradation
- alpha-D-mannose 1-phosphate <-> D-mannose-6-phosphate in the system. phosphomannomutase;phosphomannose mutase (EC 5.4.2.8), encoded by glmM [WP_013612054.1].
- D-mannose-6-phosphate <-> beta-D-fructofuranose 6-phosphate in the system. phosphomannose isomerase;mannose-6-phosphate isomerase (EC 5.3.1.8), encoded by CKW01_RS17020 [WP_013613492.1].

sulfoacetaldehyde degradation I
- acetyl-CoA + phosphate <-> acetyl phosphate + CoA in the system. phosphate acetyltransferase;phosphotransacetylase (EC 2.3.1.8), encoded by pta [WP_013610991.1].

sulfolactate degradation II
- acetyl-CoA + phosphate <-> acetyl phosphate + CoA in the system. phosphate acetyltransferase;phosphotransacetylase (EC 2.3.1.8), encoded by pta [WP_013610991.1].

(S,S)-butanediol biosynthesis
- (S,S)-2,3-butanediol + NAD+ <-> (S)-acetoin + NADH + H+ in the system. [(S,S)-2,3-butanediol-forming]-(S)-acetoin reductase;[(S)-acetoin forming]-(S,S)-2,3-butanediol dehydrogenase;(S)-acetoin reductase [(S,S)-2,3-butanediol forming];(S,S)-butanediol dehydrogenase (EC 1.1.1.76), encoded by CKW01_RS04870 [WP_041557191.1].

(S,S)-butanediol degradation
- (S,S)-2,3-butanediol + NAD+ <-> (S)-acetoin + NADH + H+ in the system. [(S,S)-2,3-butanediol-forming]-(S)-acetoin reductase;[(S)-acetoin forming]-(S,S)-2,3-butanediol dehydrogenase;(S)-acetoin reductase [(S,S)-2,3-butanediol forming];(S,S)-butanediol dehydrogenase (EC 1.1.1.76), encoded by CKW01_RS04870 [WP_041557191.1].

1,5-anhydrofructose degradation
- D-glucose-6-phosphate <-> beta-D-fructofuranose 6-phosphate in the system. phosphohexose isomerase;phosphoglucose isomerase;glucose-6-phosphate isomerase;Glucose-6-phosphate isomerase;glucose 6-phosphate isomerase (EC 5.3.1.9), encoded by CKW01_RS03280 [WP_013610982.1].
- D-mannose-6-phosphate <-> beta-D-fructofuranose 6-phosphate in the system. phosphomannose isomerase;mannose-6-phosphate isomerase (EC 5.3.1.8), encoded by CKW01_RS17020 [WP_013613492.1].

D-sorbitol biosynthesis I
- D-glucose-6-phosphate <-> beta-D-fructofuranose 6-phosphate in the system. phosphohexose isomerase;phosphoglucose isomerase;glucose-6-phosphate isomerase;Glucose-6-phosphate isomerase;glucose 6-phosphate isomerase (EC 5.3.1.9), encoded by CKW01_RS03280 [WP_013610982.1].

sucrose biosynthesis III
- D-glucose-6-phosphate <-> beta-D-fructofuranose 6-phosphate in the system. phosphohexose isomerase;phosphoglucose isomerase;glucose-6-phosphate isomerase;Glucose-6-phosphate isomerase;glucose 6-phosphate isomerase (EC 5.3.1.9), encoded by CKW01_RS03280 [WP_013610982.1].

sucrose degradation III (sucrose invertase)
- D-glucose-6-phosphate <-> beta-D-fructofuranose 6-phosphate in the system. phosphohexose isomerase;phosphoglucose isomerase;glucose-6-phosphate isomerase;Glucose-6-phosphate isomerase;glucose 6-phosphate isomerase (EC 5.3.1.9), encoded by CKW01_RS03280 [WP_013610982.1].

coenzyme A biosynthesis II (eukaryotic)
- H+ + (R)-4'-phosphopantothenoyl-L-cysteine -> CO2 + 4'-phosphopantetheine in the system. phosphopantothenoylcysteine decarboxylase;4'-phosphopantothenoylcysteine decarboxylase (EC 4.1.1.36), encoded by coaBC [WP_013613376.1].
- ATP + 4'-phosphopantetheine + H+ -> 3'-dephospho-CoA + diphosphate in the system. 4'-phosphopantetheine adenylyltransferase;pantetheine-phosphate adenylyltransferase;4'-phosphopantotheine adenylyltransferase (EC 2.7.7.3), encoded by WP_041557273.1.

4-aminobenzoate biosynthesis
- chorismate + L-glutamine <-> 4-amino-4-deoxychorismate + L-glutamate in the system. 4-amino-4-deoxychorismate synthase;aminodeoxychorismate synthase (EC 2.6.1.85), encoded by CKW01_RS02895 [WP_013610909.1].

L-Ndelta-acetylornithine biosynthesis
- 2-oxoglutarate + L-ornithine <-> L-glutamate + L-glutamate-5-semialdehyde in the system. ornithine aminotransferase;ornithine delta-transaminase;ornithine delta-aminotransferase;ornithine-delta-aminotransferase (EC 2.6.1.13), encoded by rocD [WP_013611659.1].

L-arginine degradation VI (arginase 2 pathway)
- 2-oxoglutarate + L-ornithine <-> L-glutamate + L-glutamate-5-semialdehyde in the system. ornithine aminotransferase;ornithine delta-transaminase;ornithine delta-aminotransferase;ornithine-delta-aminotransferase (EC 2.6.1.13), encoded by rocD [WP_013611659.1].

L-ornithine biosynthesis II
- 2-oxoglutarate + L-ornithine <-> L-glutamate + L-glutamate-5-semialdehyde in the system. ornithine aminotransferase;ornithine delta-transaminase;ornithine delta-aminotransferase;ornithine-delta-aminotransferase (EC 2.6.1.13), encoded by rocD [WP_013611659.1].

L-ornithine degradation II (Stickland reaction)
- 2-oxoglutarate + L-ornithine <-> L-glutamate + L-glutamate-5-semialdehyde in the system. ornithine aminotransferase;ornithine delta-transaminase;ornithine delta-aminotransferase;ornithine-delta-aminotransferase (EC 2.6.1.13), encoded by rocD [WP_013611659.1].

L-proline biosynthesis II (from arginine)
- 2-oxoglutarate + L-ornithine <-> L-glutamate + L-glutamate-5-semialdehyde in the system. ornithine aminotransferase;ornithine delta-transaminase;ornithine delta-aminotransferase;ornithine-delta-aminotransferase (EC 2.6.1.13), encoded by rocD [WP_013611659.1].
- carbamoyl phosphate + L-ornithine <-> L-citrulline + H+ + phosphate in the system. L-ornithine carbamoyltransferase;ornithine carbamoyltransferase, catabolic (EC 2.1.3.3), encoded by CKW01_RS09310 [WP_013612058.1].

L-proline biosynthesis III
- 2-oxoglutarate + L-ornithine <-> L-glutamate + L-glutamate-5-semialdehyde in the system. ornithine aminotransferase;ornithine delta-transaminase;ornithine delta-aminotransferase;ornithine-delta-aminotransferase (EC 2.6.1.13), encoded by rocD [WP_013611659.1].

2'-deoxymugineic acid phytosiderophore biosynthesis
- ATP + L-methionine + H2O -> diphosphate + phosphate + S-Adenosyl-L-methionine in the system. methionine adenosyltransferase;S-adenosylmethionine synthetase;S-adenosylmethionine synthase (EC 2.5.1.6), encoded by metK [WP_013612400.1].

L-methionine degradation I (to L-homocysteine)
- ATP + L-methionine + H2O -> diphosphate + phosphate + S-Adenosyl-L-methionine in the system. methionine adenosyltransferase;S-adenosylmethionine synthetase;S-adenosylmethionine synthase (EC 2.5.1.6), encoded by metK [WP_013612400.1].

S-adenosyl-L-methionine biosynthesis
- ATP + L-methionine + H2O -> diphosphate + phosphate + S-Adenosyl-L-methionine in the system. methionine adenosyltransferase;S-adenosylmethionine synthetase;S-adenosylmethionine synthase (EC 2.5.1.6), encoded by metK [WP_013612400.1].

S-adenosyl-L-methionine cycle II
- ATP + L-methionine + H2O -> diphosphate + phosphate + S-Adenosyl-L-methionine in the system. methionine adenosyltransferase;S-adenosylmethionine synthetase;S-adenosylmethionine synthase (EC 2.5.1.6), encoded by metK [WP_013612400.1].

ethylene biosynthesis I (plants)
- ATP + L-methionine + H2O -> diphosphate + phosphate + S-Adenosyl-L-methionine in the system. methionine adenosyltransferase;S-adenosylmethionine synthetase;S-adenosylmethionine synthase (EC 2.5.1.6), encoded by metK [WP_013612400.1].

omega-sulfo-II-dihydromenaquinone-9 biosynthesis
- omega-hydroxy-beta-dihydromenaquinone-9 + 3'-phosphoadenylyl-sulfate -> adenosine 3',5'-bisphosphate + omega-sulfo-beta-dihydromenaquinone-9 + H+ in the system. omega-hydroxy-beta-dihydromenaquinone-9  sulfotransferase, encoded by CKW01_RS02780 [WP_013610886.1]. PMID 18928249.

NAD salvage pathway II (PNC IV cycle)
- beta-nicotinamide D-ribonucleotide + H2O -> ammonium + beta-nicotinate D-ribonucleotide in the system. NMN amidohydrolase (EC 3.5.1.42), encoded by CKW01_RS02695 [WP_013610869.1].

NAD salvage pathway I (PNC VI cycle)
- ATP + nicotinate + 5-phospho-alpha-D-ribose 1-diphosphate + H2O -> ADP + beta-nicotinate D-ribonucleotide + diphosphate + phosphate in the system. nicotinate phosphoribosyltransferase;nicotinate phosphoribosyl transferase (EC 6.3.4.21), encoded by pncB [WP_013611384.1].

NAD salvage pathway V (PNC V cycle)
- ATP + nicotinate + 5-phospho-alpha-D-ribose 1-diphosphate + H2O -> ADP + beta-nicotinate D-ribonucleotide + diphosphate + phosphate in the system. nicotinate phosphoribosyltransferase;nicotinate phosphoribosyl transferase (EC 6.3.4.21), encoded by pncB [WP_013611384.1].

pyridine nucleotide cycling (plants)
- ATP + nicotinate + 5-phospho-alpha-D-ribose 1-diphosphate + H2O -> ADP + beta-nicotinate D-ribonucleotide + diphosphate + phosphate in the system. nicotinate phosphoribosyltransferase;nicotinate phosphoribosyl transferase (EC 6.3.4.21), encoded by pncB [WP_013611384.1].

aliphatic glucosinolate biosynthesis, side chain elongation cycle
- Amino-Acids-20 + 6-(methylsulfanyl)-2-oxohexanoate <-> 2-Oxo-carboxylates + L-dihomomethionine in the system. 2-oxo-6-methylthiohexanoate aminotransferase, encoded by CKW01_RS11475 [WP_013612437.1].

NAD phosphorylation and dephosphorylation
- ATP + NAD+ -> ADP + NADP+ + H+ in the system. NAD kinase;NAD(+) kinase (EC 2.7.1.23), encoded by WP_013612347.1.

NAD phosphorylation and transhydrogenation
- ATP + NAD+ -> ADP + NADP+ + H+ in the system. NAD kinase;NAD(+) kinase (EC 2.7.1.23), encoded by WP_013612347.1.

NAD/NADP-NADH/NADPH mitochondrial interconversion (yeast)
- ATP + NAD+ -> ADP + NADP+ + H+ in the system. NAD kinase;NAD(+) kinase (EC 2.7.1.23), encoded by WP_013612347.1.

N-acetylglucosamine degradation II
- ATP + N-Acetyl-D-glucosamine -> ADP + N-Acetyl-D-glucosamine 6-phosphate + H+ in the system. N-acetylglucosamine kinase;N-acetyl-D-glucosamine kinase (EC 2.7.1.59), encoded by CKW01_RS00810 [WP_013610524.1].

peptidoglycan maturation (meso-diaminopimelate containing)
- CPD-17927 + CPD-17931 -> a nascent peptidoglycan with D,D cross-links (meso-diaminopimelate containing) + D-alanine in the system. peptidoglycan DD-transpeptidase (EC 3.4.16.4), encoded by CKW01_RS04425 [WP_013611178.1].
- CPD-17927 + H2O -> CPD-17926 + D-alanine in the system. D-alanyl-D-alanine carboxypeptidase;peptidoglycan DD-carboxypeptidase (EC 3.4.16.4), encoded by CKW01_RS04425 [WP_013611178.1].

S-methyl-5'-thioadenosine degradation I
- S-methyl-5'-thioadenosine + H2O -> adenine + 5-(methylsulfanyl)-alpha-D-ribose in the system. 5'-methylthioadenosine nucleosidase;MTA nucleosidase (EC 3.2.2.16), encoded by CKW01_RS00700 [WP_013610503.1].

S-methyl-5'-thioadenosine degradation IV
- S-methyl-5'-thioadenosine + H2O -> adenine + 5-(methylsulfanyl)-alpha-D-ribose in the system. 5'-methylthioadenosine nucleosidase;MTA nucleosidase (EC 3.2.2.16), encoded by CKW01_RS00700 [WP_013610503.1].

formaldehyde oxidation VII (THF pathway)
- (-)CH2H4folate + NADP+ <-> 5-10-METHENYL-THF-GLU-N + NADPH in the system. NADP-dependent methylene tetrahydrofolate dehydrogenase;NADP+-dependent methylenetetrahydrofolate dehydrogenase;NADP-dependent methylenetetrahydrofolate dehydrogenase;5,10-methylenetetrahydrofolate:NADP+ oxidoreductase (EC 1.5.1.5), encoded by WP_041557033.1.
- 5-10-METHENYL-THF-GLU-N + H2O <-> FORMYL-THF-GLU-N + H+ in the system. methenyl tetrahydrofolate cyclohydrolase;methenyltetrahydrofolate cyclohydrolase;5,10-methenyltetrahydrofolate 5-hydrolase (decyclizing);5,10-methenyl-tetrahydropteroyl-[gamma-Glu] 5-hydrolase (decyclizing) (EC 3.5.4.9), encoded by ftcD [WP_013611054.1] or WP_041557033.1.

D-mannose degradation
- D-mannose-6-phosphate <-> beta-D-fructofuranose 6-phosphate in the system. phosphomannose isomerase;mannose-6-phosphate isomerase (EC 5.3.1.8), encoded by CKW01_RS17020 [WP_013613492.1].

mannitol biosynthesis
- D-mannose-6-phosphate <-> beta-D-fructofuranose 6-phosphate in the system. phosphomannose isomerase;mannose-6-phosphate isomerase (EC 5.3.1.8), encoded by CKW01_RS17020 [WP_013613492.1].

mannitol degradation II
- D-mannose-6-phosphate <-> beta-D-fructofuranose 6-phosphate in the system. phosphomannose isomerase;mannose-6-phosphate isomerase (EC 5.3.1.8), encoded by CKW01_RS17020 [WP_013613492.1].

glyoxylate cycle
- (S)-malate + NAD+ <-> NADH + oxaloacetate + H+ in the system. malate dehydrogenase;malate dehydrogenase (NAD-linked);malate dehydrogenase (NAD) (EC 1.1.1.37), encoded by mdh [WP_013613431.1].